Thiamin biosynthesis in an organism or community that the file does not name
Subsystem of Clostridium beijerincki beijerinckii NCIMB 8052 SEED model (ModelSEED/ProjectNotebooks), a genome-scale metabolic model of an organism or community that the file does not name. It holds 8 reactions and 8 genes.

1. 4-amino-5-hydroxymethyl-2-methylpyrimidine synthetase (rxn09997)
   H2O + AIR ⇌ 0.5 O2 + Phosphate + 2 H+ + Glycolaldehyde + Toxopyrimidine  (cytosol)
   Genes: peg.4408

2. ATP:4-amino-5-hydroxymethyl-2-methylpyrimidine 5-phosphotransferase (rxn02484), EC 2.7.1.49
   ATP + Toxopyrimidine ⇌ ADP + 4-Amino-5-phosphomethyl-2-methylpyrimidine  (cytosol)
   Genes: peg.4409

3. ATP:4-amino-2-methyl-5-phosphomethylpyrimidine phosphotransferase (rxn03108), EC 2.7.4.7
   ATP + 4-Amino-5-phosphomethyl-2-methylpyrimidine ⇌ ADP + 4-Amino-2-methyl-5-diphosphomethylpyrimidine  (cytosol)
   Genes: peg.4409

4. 2-Methyl-4-amino-5-hydroxymethylpyrimidine-diphosphate:4-methyl-5- (rxn02305), EC 2.5.1.3
   H+ + 4-Methyl-5--2-phosphoethyl-thiazole + 4-Amino-2-methyl-5-diphosphomethylpyrimidine ⇌ PPi + Thiamine phosphate  (cytosol)
   Genes: (peg.4406) or (peg.645)

5. ATP:thiamin-phosphate phosphotransferase (rxn00438), EC 2.7.4.16
   ATP + Thiamine phosphate ⇌ ADP + TPP  (cytosol)
   Genes: peg.353

6. ATP:thiamin pyrophosphotransferase (rxn00440), EC 2.7.6.2
   ATP + Thiamin ⇌ AMP + TPP  (cytosol)
   Genes: peg.1146

7. Thiamin hydrolase (rxn01537), EC 3.5.99.2
   H2O + Thiamin ⇌ H+ + Toxopyrimidine + 4-Methyl-5--2-hydroxyethyl-thiazole  (cytosol)
   Genes: peg.2065

8. ATP:4-methyl-5-(2-hydroxyethyl)-thiazole 2-phosphotransferase (rxn03075), EC 2.7.1.50
   ATP + 4-Methyl-5--2-hydroxyethyl-thiazole ⇌ ADP + 4-Methyl-5--2-phosphoethyl-thiazole  (cytosol)
   Genes: peg.4407

Genes: peg.4408, peg.4409, peg.2065, peg.1146, peg.353, peg.4406, peg.645, peg.4407